Alanine and Aspartate Metabolism in an organism or community that the file does not name
Subsystem of NbombycisCQ1 (maureencarey/paradigm), a genome-scale metabolic model of an organism or community that the file does not name. It holds 4 reactions and 1 gene.
The model file names no subsystems; reactions are grouped by the subsystem or pathway that their identifiers have in BiGG, VMH, KEGG or MetaCyc, so a group may be only a fragment of its pathway.

- L-Alanine + Oxaloacetate => L-Aspartate + Pyruvate in the cytosol. E L-alanine-alpha-keto acid aminotransferase (EC 2.6.1.12), no gene assigned.
- L-Aspartate + ATP + Ammonium => AMP + L-Asparagine + H+ + Diphosphate in the cytosol. Asparagine synthetase (EC 6.3.5.4, 6.3.1.1), no gene assigned.
- L-Asparagine + H2O => L-Aspartate + Ammonium in the cytosol. L-asparaginase (EC 3.5.5.4, 3.5.1.38, 3.5.1.1), encoded by NBO_118g0002-t26_1-p1.
- 2-Oxoglutarate + L-Alanine => L-Glutamate + Pyruvate in the cytosol. L-alanine transaminase (EC 2.6.1.2), no gene assigned.